Drug metabolism - cytochrome P450 in Staphylococcus aureus Bmb9393
Subsystem of 1321369.3 (emmamglass/PATHGENN), a genome-scale metabolic model of Staphylococcus aureus Bmb9393. It holds 4 reactions and 6 genes.
The model file names no subsystems; reactions are grouped by the subsystem or pathway that their identifiers have in BiGG, VMH, KEGG or MetaCyc, so a group may be only a fragment of its pathway.
Identifiers like abs:AZOBR_p1130155 are KEGG genes, often of other species, which seem to stand in for this genome's matching genes.

1. 4-Glutathionyl Cyclophosphamide Hydrolase (rxn11808_c), EC 2.5.1.18
   Aldophosphamide + GSH ⇌ 4-Glutathionyl cyclophosphamide + H2O  (cytosol)
   Genes: abs:AZOBR_p1130155 or sas:SAS0873 or hsi:BOX17_13615

2. 2-phenyl-1,3-propanediol monocarbamate:NAD+ oxidoreductase (rxn11834_c), EC 1.1.1.1
   2-Phenyl-1,3-propanediol monocarbamate + NAD ⇌ 3-Carbamoyl-2-phenylpropionaldehyde + NADH + H+  (cytosol)
   Genes: ene:ENT_01630 or sah:SaurJH1_0643 or reh:H16_B1699

3. 4-hydroxy-5-phenyltetrahydro-1,3-oxazin-2-one:NAD+ oxidoreductase (rxn11838_c), EC 1.1.1.1
   4-Hydroxy-5-phenyltetrahydro-1,3-oxazin-2-one + NAD → 5-Phenyl-1,3-oxazinane-2,4-dione + NADH + H+  (cytosol)
   Genes: ene:ENT_01630 or sah:SaurJH1_0643 or reh:H16_B1699

4. alcophosphamide:NAD+ oxidoreductase (rxn11809_c), EC 1.1.1.1
   NADH + H+ + Aldophosphamide ⇌ Alcophosphamide + NAD  (cytosol)
   Genes: ene:ENT_01630 or sah:SaurJH1_0643 or reh:H16_B1699